Oxidative Phosphorylation in Chloroflexus aurantiacus J-10-fl
Subsystem of KBase model GCF_000018865.1, a genome-scale metabolic model of Chloroflexus aurantiacus J-10-fl. It holds 12 reactions and 12 genes.
The model file names no subsystems; reactions are grouped by the subsystem or pathway that their identifiers have in BiGG, VMH, KEGG or MetaCyc, so a group may be only a fragment of its pathway.

1. hydrogenase (ubiquinone-8: 2 protons), EC 1.18.99.1
   2 H+ [cytosol] + H2 [cytosol] + Ubiquinone-8 [cytosol] => 2 H+ [extracellular space] + Ubiquinol-8 [cytosol]
   Genes: Caur_2770 and Caur_2771

2. succinate dehyrdogenase
   FADH2 + Ubiquinone-8 => FAD + H+ + Ubiquinol-8  (cytosol)
   Genes: Caur_1880 and Caur_1881

3. quinone reductase, EC 1.6.5.2, 1.6.5.3
   NADH + H+ + 2-Demethylmenaquinone 8 => NAD + 2-Demethylmenaquinol 8  (cytosol)
   Genes: (Caur_0141 and Caur_3358) or Caur_1778

4. lactate oxidation, EC 1.1.2.3
   L-Lactate + Ubiquinone-8 => Pyruvate + Ubiquinol-8  (cytosol)
   Genes: Caur_1675

5. Nitrate reductase (Ubiquinol-8), EC 1.7.99.4
   2 H+ [cytosol] + Nitrate [cytosol] + Ubiquinol-8 [cytosol] => H2O [cytosol] + 2 H+ [extracellular space] + Nitrite [cytosol] + Ubiquinone-8 [cytosol]
   Genes: Caur_1209

6. Nitrate reductase (Menaquinol-8)
   2 H+ [cytosol] + Nitrate [cytosol] + Menaquinol 8 [cytosol] <=> H2O [cytosol] + 2 H+ [extracellular space] + Nitrite [cytosol] + Menaquinone 8 [cytosol]
   Genes: Caur_1209

7. NADH dehydrogenase (menaquinone-8 & 0 protons), EC 1.6.5.3
   NADH + H+ + Menaquinone 8 => NAD + Menaquinol 8  (cytosol)
   Genes: (Caur_0141 and Caur_3358) or Caur_1778

8. cytochrome oxidase bd (menaquinol-8: 2 protons)
   0.5 O2 [cytosol] + 2 H+ [cytosol] + Menaquinol 8 [cytosol] => H2O [cytosol] + 2 H+ [extracellular space] + Menaquinone 8 [cytosol]
   Genes: Caur_1882

9. glycerol-3-phosphate dehydrogenase (menaquinone-8), EC 1.1.99.5
   Glycerol-3-phosphate + Menaquinone 8 => Glycerone-phosphate + Menaquinol 8  (cytosol)
   Genes: Caur_3290 and Caur_3291

10. L-Lactate dehydrogenase (menaquinone), EC 1.1.2.3
   L-Lactate + Menaquinone 8 => Pyruvate + Menaquinol 8  (cytosol)
   Genes: Caur_1675

11. Hydrogenase (menaquinone8: 2 protons), EC 1.18.99.1
   2 H+ [cytosol] + H2 [cytosol] + Menaquinone 8 [cytosol] => 2 H+ [extracellular space] + Menaquinol 8 [cytosol]
   Genes: Caur_2770 and Caur_2771

12. Hydrogenase (Demethylmenaquinone-8: 2 protons), EC 1.18.99.1
   2 H+ [cytosol] + H2 [cytosol] + 2-Demethylmenaquinone 8 [cytosol] => 2 H+ [extracellular space] + 2-Demethylmenaquinol 8 [cytosol]
   Genes: Caur_2770 and Caur_2771

Genes: Caur_2770, Caur_2771, Caur_1880, Caur_1881, Caur_0141, Caur_3358, Caur_1778, Caur_1675, Caur_3290, Caur_3291, Caur_1209, Caur_1882